AGORA2 Staphylococcus aureus M0415: Arginine and proline metabolism
Organism: Staphylococcus aureus M0415
24 reactions and 25 genes.

- 5-Deoxyadenosine + H2O => 5-deoxyribose + Adenine in the cytosol. 5-deoxyadenosine nuclosidase, no gene assigned.
- N(2)-acetyl-L-ornithine + 2-Oxoglutarate <=> 2-acetamido-5-oxopentanoate + L-glutamate in the cytosol. acetylornithine transaminase (EC 2.6.1.11), encoded by 1224930.3.815_7.peg.
- N(2)-acetyl-L-ornithine + L-glutamate <=> N-acetyl-L-glutamate(2-) + Ornithine in the cytosol. ornithine transacetylase (EC 2.3.1.35), encoded by 1224930.3.2668_17.peg.
- N-acetyl-L-glutamate(2-) + ATP => N-acetyl-L-gamma-glutamyl phosphate(3-) + ADP in the cytosol. acetylglutamate kinase (EC 2.7.2.8), encoded by 1224930.3.814_19_1.peg.
- 2-Oxoglutarate + Ornithine => L-Glutamate 5-semialdehyde + L-glutamate in the cytosol. ornithine transaminase (EC 2.6.1.13), encoded by B963_RS08160.
- S-Adenosyl-L-methionine + H+ => S-Adenosylmethioninamine + CO2 in the cytosol. Adenosylmethionine Decarboxylase (EC 4.1.1.50), no gene assigned.
- Allophanate + H2O + 3 H+ => 2 CO2 + 2 Ammonium in the cytosol. allophanate hydrolase (EC 3.5.1.54), encoded by (B963_RS10710 or B963_RS15455) and (B963_RS15450 or B963_RS10715).
- 4-Guanidinobutanamide + H2O => 4-Guanidinobutanoate + Ammonium in the cytosol. amidase (EC 3.5.1.4), encoded by B963_RS17590.
- H2O + 2-Phenylacetamide => Ammonium + phenylacetate in the cytosol. amidase (EC 3.5.1.4), encoded by B963_RS17590.
- Acetamide + H2O => Acetate + Ammonium in the cytosol. amidase (EC 3.5.1.4), encoded by B963_RS17590.
- Acrylamide + H2O => acrylate + Ammonium in the cytosol. amidase (EC 3.5.1.4), encoded by B963_RS17590.
- L-arginine + H2O => L-citrulline + Ammonium in the cytosol. Arginine deiminase (EC 3.5.3.6), encoded by B963_RS06940.
- L-arginine + H+ => agmatinium(2+) + CO2 in the cytosol. arginine decarboxylase (EC 4.1.1.19), encoded by B963_RS09480.
- agmatinium(2+) + H2O => Putrescine + Urea in the cytosol. agmatinase (EC 3.5.3.11), no gene assigned.
- H2O + 2 H+ + Urea => CO2 + 2 Ammonium in the cytosol. urease (EC 3.5.1.5), encoded by (B963_RS05240 and B963_RS05245 and B963_RS05235) or (B963_RS05265 and B963_RS05250 and B963_RS05260 and B963_RS05255).
- ATP + CO2 + Ammonium <=> ADP + Carbamoyl phosphate + 2 H+ in the cytosol. Carbamate kinase (EC 2.7.2.2), encoded by B963_RS13275 or B963_RS06925.
- 2-Oxoglutarate + erythro-4-hydroxy-L-glutamate(1-) => 4-hydroxy-2-oxoglutarate(2-) + L-glutamate in the cytosol. L-Erythro-4-Hydroxyglutamate:2-Oxoglutarate Aminotransferase (EC 2.6.1.1), encoded by B963_RS17190.
- 5-Methylthioadenosine + H2O => 5-Methylthio-D-ribose + Adenine in the cytosol. methylthioadenosine nucleosidase (EC 3.2.2.16), encoded by B963_RS15400 and B963_RS15400.
- L-arginine + H+ + NADPH + O2 => H2O + NADP+ + N-(omega)-Hydroxyarginine in the cytosol. Nitric Oxide Synthase (Intermediate Forming) (EC 1.14.13.39), encoded by B963_RS17085.
- NADPH + 2 N-(omega)-Hydroxyarginine + 2 O2 => 2 L-citrulline + 2 H2O + H+ + NADP+ + 2 Nitric oxide in the cytosol. N-(omega)-Hydroxyarginine,NADPH:oxygen oxidoreductase (nitric-oxide-forming) (EC 1.14.13.165), encoded by B963_RS17085.
- NADP+ + L-proline <=> 1-Pyrroline-5-carboxylate + 2 H+ + NADPH in the cytosol. L-ProlineNADP+ 5-oxidoreductase (EC 1.5.1.2), encoded by B963_RS14935.
- NAD+ + L-proline => 1-Pyrroline-5-carboxylate + 2 H+ + NADH in the cytosol. L-ProlineNAD+ 5-Oxidoreductase (EC 1.5.1.2, 1.5.99.8), encoded by B963_RS14935.
- FAD + L-proline => 1-Pyrroline-5-carboxylate + FADH2 + H+ in the cytosol. Proline Dehydrogenase (EC 1.5.-.-, 1.5.99.8), encoded by B963_RS16170.
- trans-4-hydroxy-L-proline + FAD <=> L-1-Pyrroline-3-hydroxy-5-carboxylate + FADH2 + H+ in the cytosol. Proline dehydrogenase (trans-4-Hydroxy-L-proline) (EC 1.5.99.8), encoded by B963_RS16170.

Genes: 1224930.3.814_19_1.peg, 1224930.3.815_7.peg, B963_RS10710, B963_RS15455, B963_RS15450, B963_RS10715, B963_RS17590, B963_RS06940, B963_RS09480, B963_RS13275, B963_RS06925, B963_RS17190, B963_RS15400, B963_RS17085, B963_RS08160, 1224930.3.2668_17.peg, B963_RS14935, B963_RS16170, B963_RS05240, B963_RS05245, B963_RS05235, B963_RS05265, B963_RS05250, B963_RS05260, B963_RS05255